One subsystem of AGORA2 Acinetobacter baumannii AB TG2031, a genome-scale metabolic model of Acinetobacter baumannii AB TG2031, version 2.01: 24 reactions and 20 genes.

reaction | equation | compartment | EC | gene rule | PMID
4-amino-4-deoxychorismate synthase | chorismate + L-glutamine -> 4-amino-4-deoxychorismate + L-glutamate | cytosol | 2.6.1.85 | 1221280.3.2417_21.peg or 1221280.3.3543_22.peg | -
4-aminobenzoate synthase | 4-amino-4-deoxychorismate -> 4-Aminobenzoate + H+ + Pyruvate | cytosol | 4.1.3.38 | 1221280.3.61.peg | -
dihydropteroate synthase | 2-Amino-4-hydroxy-6-hydroxymethyl-7,8-dihydropteridine + 4-Aminobenzoate -> Dihydropteroate + H2O | cytosol | 2.5.1.15 | B777_RS0116385 | -
dihydrofolate synthase | ATP + Dihydropteroate + L-glutamate -> ADP + 7,8-Dihydrofolate + H+ + phosphate | cytosol | 6.3.2.12 | 1221280.3.740_11_19.peg | -
dihydrofolate reductase | 7,8-Dihydrofolate + NADP+ <-> Folate + NADPH | cytosol | 1.5.1.3 | B777_RS0111500 | -
Dihydrofolate Reductase | 7,8-Dihydrofolate + H+ + NADPH <-> NADP+ + 5,6,7,8-Tetrahydrofolate | cytosol | 1.5.1.3 | 1221280.3.2243_12.peg | -
TetrahydrofolateL-glutamate gamma-ligase (ADP-forming) | ATP + L-glutamate + 5,6,7,8-Tetrahydrofolate -> ADP + H+ + phosphate + Tetrahydrofolyl-[Glu](2) | cytosol | 6.3.2.17 | 1221280.3.740_11_19.peg | -
dihydropteroate synthase | 2-Amino-4-hydroxy-6-hydroxymethyl-7,8-dihydropteridine diphosphate + 4-Aminobenzoate -> Dihydropteroate + Diphosphate | cytosol | 2.5.1.15 | 1221280.3.3175.peg | -
Folylpolyglutamate Synthetase (10Fthf) | 10-Formyltetrahydrofolate + ATP + 4 L-glutamate -> 10-formyltetrahydrofolate-[Glu](5) + ADP + 3 H2O + H+ + phosphate | cytosol | 6.3.2.17 | B777_RS0103815 and B777_RS0103815 | -
alkaline phosphatase (Dihydroneopterin) | 7,8-dihydroneopterin 3-triphosphate(4-) + 3 H2O -> Dihydroneopterin + 2 H+ + 3 phosphate | cytosol | 3.1.3.1 | B777_RS0117300 | -
dihydroneopterin aldolase | Dihydroneopterin -> 2-Amino-4-hydroxy-6-hydroxymethyl-7,8-dihydropteridine + glycolaldehyde | cytosol | 4.1.2.25 | 1221280.3.1626_7.peg | -
2-amino-4-hydroxy-6-hydroxymethyldihydropteridine diphosphokinase | 2-Amino-4-hydroxy-6-hydroxymethyl-7,8-dihydropteridine + ATP -> 2-Amino-4-hydroxy-6-hydroxymethyl-7,8-dihydropteridine diphosphate + AMP + H+ | cytosol | 2.7.6.3 | 1221280.3.1627.peg or 1221280.3.285.peg | -
Meso-diaminopimelate D-dehydrogenase | meso-2,6-Diaminoheptanedioate + H2O + NADP+ <-> H+ + L-2-Amino-6-oxopimelate + NADPH + Ammonium | cytosol | 1.4.1.16 | 1221280.3.131.peg | -
Dihydroneopterin triphosphate pyrophosphatase | 7,8-dihydroneopterin 3-triphosphate(4-) + H2O -> Dihydroneopterin monophosphate + H+ + Diphosphate | cytosol | 3.6.1.- | - | -
Dihydroneopterin monophosphate dephosphorylase | Dihydroneopterin monophosphate + H2O -> Dihydroneopterin + phosphate | cytosol | 3.6.1.- | - | -
5-Formethyltetrahydrofolate Cyclo-Ligase | 5-formyltetrahydrofolate(2-) + ATP -> ADP + 5,10-Methenyltetrahydrofolate + phosphate | cytosol | 6.3.3.2 | B777_RS0104695 | -
Methenyltetrahydrofolate Cyclohydrolase | H2O + 5,10-Methenyltetrahydrofolate <-> 10-Formyltetrahydrofolate + H+ | cytosol | 3.5.4.9 | B777_RS0116425 and B777_RS0116425 | -
formyltetrahydrofolate deformylase | 10-Formyltetrahydrofolate + H2O -> Formate + H+ + 5,6,7,8-Tetrahydrofolate | cytosol | 3.5.1.10 | B777_RS0111470 | -
Methylenetetrahydrofolate Dehydrogenase (NADP) | 5,10-Methylenetetrahydrofolate + NADP+ <-> 5,10-Methenyltetrahydrofolate + NADPH | cytosol | 1.5.1.5 | B777_RS0116425 and B777_RS0116425 | -
methylenetetrahydrofolate reductase NADPH2 | 5-Methyltetrahydrofolate + NADP+ <-> 2 H+ + 5,10-Methylenetetrahydrofolate + NADPH | cytosol | 1.5.1.20 | B777_RS0114085 or B777_RS0112500 | -
GTP 7, 8-8, 9-Dihydrolase | GTP + H2O -> Formamidopyrimidine nucleoside triphosphate | cytosol | 3.5.4.16 | B777_RS0112365 | -
Formamidopyrimidine Nucleoside Triphosphate 7, 8-8, 9-Dihydrolase | Formamidopyrimidine nucleoside triphosphate + H2O -> 2,5-Diaminopyrimidine nucleoside triphosphate + Formate + H+ | cytosol | 3.5.4.16 | B777_RS0112365 | -
GTP 7, 8-8, 9-Dihydrolase | 2,5-Diaminopyrimidine nucleoside triphosphate -> 2,5-Diamino-6-(5-triphosphoryl-3,4-trihydroxy-2-oxopentyl)- amino-4-oxopyrimidine | cytosol | 3.5.4.16 | B777_RS0112365 | -
2-Amino-4-Hydroxy-6- (Erythro-1, 2, 3-Trihydroxypropyl) Dihydropteridine Triphosphate 7, 8-8, 9-Dihydrolase | 7,8-dihydroneopterin 3-triphosphate(4-) + H2O -> 2,5-Diamino-6-(5-triphosphoryl-3,4-trihydroxy-2-oxopentyl)- amino-4-oxopyrimidine | cytosol | 3.5.4.16 | B777_RS0112365 | -

Genes: 1221280.3.61.peg, 1221280.3.2417_21.peg, 1221280.3.3543_22.peg, B777_RS0117300, 1221280.3.131.peg, B777_RS0111500, 1221280.3.2243_12.peg, 1221280.3.740_11_19.peg, 1221280.3.1626_7.peg, B777_RS0116385, 1221280.3.3175.peg, B777_RS0103815, B777_RS0104695, B777_RS0111470, 1221280.3.1627.peg, 1221280.3.285.peg, B777_RS0114085, B777_RS0112500, B777_RS0116425, B777_RS0112365

Subsystem: Folate metabolism